One subsystem of Thermotoga_maritima_MSB8_SEED_model (Waschina/gapseqEval), a genome-scale metabolic model of Thermotoga maritima MSB8: 5 reactions and 6 genes.
The model file names no subsystems; reactions are grouped by the subsystem or pathway that their identifiers have in BiGG, VMH, KEGG or MetaCyc, so a group may be only a fragment of its pathway.

- Tartrate → H2O + Oxaloacetate in the cytosol_0. R tartrate hydro lyase oxaloacetate forming (EC 4.2.1.32), encoded by fig|243274.17.peg.540 or fig|243274.17.peg.539.
- NAD + Glycine + Tetrahydrofolate ⇌ NADH + CO2 + NH3 + 5-10-Methylenetetrahydrofolate in the cytosol_0. glycine synthase (EC 1.4.4.2, 1.8.1.4, 2.1.2.10), encoded by fig|243274.17.peg.1251.
- 4-Hydroxy-2-oxoglutarate ⇌ Pyruvate + Glyoxalate in the cytosol_0. 4 hydroxy 2 oxoglutarate glyoxylate lyase pyruvate forming (EC 4.1.3.16, 4.1.3.42), encoded by (fig|243274.17.peg.65 and fig|243274.17.peg.65) or fig|243274.17.peg.65.
- H2O + N-Formyl-L-methionylaminoacyl-tRNA ⇌ Formate + H+ + L-Methionylaminoacyl-tRNA in the cytosol_0. N-Formyl-L-methionylaminoacyl-tRNA amidohydrolase (EC 3.5.1.27), encoded by fig|243274.17.peg.181.
- H+ + Hydroxypyruvate ⇌ CO2 + Glycolaldehyde in the cytosol_0. hydroxypyruvate carboxy lyase glycolaldehyde forming (EC 4.1.1.40), encoded by fig|243274.17.peg.313.

Genes: fig|243274.17.peg.540, fig|243274.17.peg.539, fig|243274.17.peg.1251, fig|243274.17.peg.65, fig|243274.17.peg.181, fig|243274.17.peg.313

Subsystem: Glyoxylate and dicarboxylate metabolism